Glycine, serine and threonine metabolism in Ligilactobacillus agilis
Subsystem of Lactobacillus agilis strain Marseille (Tjmoutinho/Lactobacillus), a genome-scale metabolic model of Ligilactobacillus agilis. It holds 17 reactions and 22 genes.
The model file names no subsystems; reactions are grouped by the subsystem or pathway that their identifiers have in BiGG, VMH, KEGG or MetaCyc, so a group may be only a fragment of its pathway.

reaction | equation | compartment | EC | gene rule | PMID
ATP:L-aspartate 4-phosphotransferase | ATP + L-Aspartate ⇌ ADP + 4-Phospho-L-aspartate | cytosol | 2.7.2.4 | (1601_._5_._peg_._1 or 1601_._5_._peg_._2042 or 1601_._5_._peg_._2044) or 1601_._5_._peg_._415 | -
L-Aspartate-4-semialdehyde:NADP+ oxidoreductase (phosphorylating) | NADPH + H+ + 4-Phospho-L-aspartate → NADP + Phosphate + L-Aspartate4-semialdehyde | cytosol | 1.2.1.11 | 1601_._5_._peg_._1980 or 1601_._5_._peg_._1980 | -
L-Homoserine:NAD+ oxidoreductase | NAD + L-Homoserine ⇌ NADH + H+ + L-Aspartate4-semialdehyde | cytosol | 1.1.1.3 | 1601_._5_._peg_._739 or 1601_._5_._peg_._739 | -
L-Homoserine:NADP+ oxidoreductase | NADP + L-Homoserine ⇌ NADPH + H+ + L-Aspartate4-semialdehyde | cytosol | 1.1.1.3 | 1601_._5_._peg_._739 or 1601_._5_._peg_._739 | -
ATP:(R)-glycerate 3-phosphotransferase | ATP + Glycerate ⇌ ADP + H+ + 3-Phosphoglycerate | cytosol | 2.7.1.31 | 1601_._5_._peg_._921 or 1601_._5_._peg_._793 | -
3-Phospho-D-glycerate:NAD+ 2-oxidoreductase | NAD + 3-Phosphoglycerate ⇌ NADH + H+ + 3-Phosphonooxypyruvate | cytosol | 1.1.1.95 | 1601_._5_._peg_._1072 | -
3-Phosphoserine:2-oxoglutarate aminotransferase | 2-Oxoglutarate + phosphoserine ⇌ L-Glutamate + 3-Phosphonooxypyruvate | cytosol | 2.6.1.52 | 1601_._5_._peg_._1073 | -
ATP:L-homoserine O-phosphotransferase | ATP + L-Homoserine ⇌ ADP + H+ + O-Phospho-L-homoserine | cytosol | 2.7.1.39 | 1601_._5_._peg_._738 | -
O-phospho-L-homoserine phosphate-lyase (adding water;L-threonine-forming) | H2O + O-Phospho-L-homoserine → Phosphate + L-Threonine | cytosol | 4.2.3.1, 4.2.99.2 | 1601_._5_._peg_._740 | -
rxn12191 | NADP + Choline ⇌ NADPH + H+ + Betaine aldehyde | cytosol | 1.1.1.-, 1.1.1.1 | 1601_._5_._peg_._1164 or 1601_._5_._peg_._845 or 1601_._5_._peg_._878 | -
choline dehydrogenase | NAD + Choline ⇌ NADH + H+ + Betaine aldehyde | cytosol | 1.1.1.1 | 1601_._5_._peg_._1164 or 1601_._5_._peg_._845 or 1601_._5_._peg_._878 | -
S-Adenosyl-L-methionine:glycine N-methyltransferase | S-Adenosyl-homocysteine + H+ + Sarcosine → S-Adenosyl-L-methionine + Glycine | cytosol | 2.1.1.156, 2.1.1.162, 2.1.1.20 | - | -
5,10-Methylenetetrahydrofolate:glycine hydroxymethyltransferase | H2O + Glycine + 5-10-Methylenetetrahydrofolate ⇌ L-Serine + Tetrahydrofolate | cytosol | 2.1.2.1 | 1601_._5_._peg_._1694 | -
L-serine ammonia-lyase | L-Serine → NH3 + Pyruvate | cytosol | 4.2.1.13, 4.3.1.17, 4.3.1.19 | 1601_._5_._peg_._660 and 1601_._5_._peg_._661 | -
L-serine hydro-lyase [adding 1-C-(indol-3-yl)glycerol 3-phosphate; L-tryptophan and glyceraldehyde-3-phosphate-forming] | L-Serine + Indoleglycerol phosphate → H2O + L-Tryptophan + Glyceraldehyde3-phosphate | cytosol | 4.2.1.20 | 1601_._5_._peg_._1205 | -
S-aminomethyldihydrolipoylprotein:(6S)-tetrahydrofolate aminomethyltransferase (ammonia-forming) | Tetrahydrofolate + S-Aminomethyldihydrolipoylprotein → NH3 + 5-10-Methylenetetrahydrofolate + Dihydrolipolprotein | cytosol | 2.1.2.10 | 1601_._5_._peg_._1370 | -
L-Arginine:glycine amidinotransferase | Glycine + L-Arginine ⇌ Ornithine + Glycocyamine | cytosol | 2.1.4.1 | 1601_._5_._peg_._105 or 1601_._5_._peg_._1777 | -

Genes: 1601_._5_._peg_._660, 1601_._5_._peg_._661, 1601_._5_._peg_._1, 1601_._5_._peg_._2042, 1601_._5_._peg_._2044, 1601_._5_._peg_._415, 1601_._5_._peg_._921, 1601_._5_._peg_._793, 1601_._5_._peg_._1694, 1601_._5_._peg_._739, 1601_._5_._peg_._1980, 1601_._5_._peg_._738, 1601_._5_._peg_._105, 1601_._5_._peg_._1777, 1601_._5_._peg_._1164, 1601_._5_._peg_._845, 1601_._5_._peg_._878, 1601_._5_._peg_._740, 1601_._5_._peg_._1072, 1601_._5_._peg_._1370, 1601_._5_._peg_._1205, 1601_._5_._peg_._1073